A KEGG organism pathway
Organism: Streptomyces sp. WP-1 (Prokaryotes > Bacteria > Actinomycetota > Streptomyces)
Genes are placed on KEGG's reference pathway by orthology. The organism may not use every step.
Only part of this genome's gene assignments is listed here.

## Reaction sequence 1 (genes listed for only part of it)
1. UDP => dUDP. Reaction R02018.
2. dUDP <=> dUTP. ATP + dUDP <=> ADP + dUTP (R02331, EC 2.7.4.6). Catalysed by nucleoside-diphosphate kinase: ndk (QHG49_23205).
3. dUTP => dUMP. dUTP + H2O <=> dUMP + Diphosphate (R02100, EC 3.6.1.23). Catalysed by dUTP diphosphatase: dut (QHG49_09380).
4. dUMP => dTMP. 5,10-Methylenetetrahydrofolate + dUMP + NADPH + H+ <=> Tetrahydrofolate + dTMP + NADP+ (R06613, EC 2.1.1.148). Catalysed by thymidylate synthase (FAD): thyX (QHG49_10025).
5. dTMP => dTDP. ATP + dTMP <=> ADP + dTDP (R02094, EC 2.7.4.9). Catalysed by dTMP kinase: tmk (QHG49_16145).
6. dTDP <=> dTTP. ATP + dTDP <=> ADP + dTTP (R02093, EC 2.7.4.6). Catalysed by nucleoside-diphosphate kinase: ndk.

## Reaction sequence 2 (genes listed for only part of it)
1. UMP <=> UDP. ATP + UMP <=> ADP + UDP (R00158, EC 2.7.4.22). Catalysed by uridylate kinase: pyrH (QHG49_10520).
2. UDP <=> UTP. ATP + UDP <=> ADP + UTP (R00156, EC 2.7.4.6). Catalysed by nucleoside-diphosphate kinase: ndk.
3. UTP => CTP. Reaction R00571 or R00573.
4. CTP <=> CDP. ATP + CDP <=> ADP + CTP (R00570, EC 2.7.4.6). Catalysed by nucleoside-diphosphate kinase: ndk.

## Further reactions
* 5,6-Dihydrouracil <=> 3-Ureidopropionate. 5,6-Dihydrouracil + H2O <=> 3-Ureidopropionate (R02269, EC 3.5.2.2). Catalysed by dihydropyrimidinase: hydA (QHG49_07175).
* (R)-5,6-Dihydrothymine <=> (R)-3-Ureidoisobutyrate. (R)-5,6-Dihydrothymine + H2O <=> (R)-3-Ureidoisobutyrate (R03055, EC 3.5.2.2). Catalysed by dihydropyrimidinase: hydA.
* L-Glutamine => Carbamoyl phosphate. 2 ATP + L-Glutamine + HCO3- + H2O <=> 2 ADP + Orthophosphate + L-Glutamate + Carbamoyl phosphate (R00575, EC 6.3.5.5). Catalysed by carbamoyl-phosphate synthase large subunit: carB (QHG49_28795); carbamoyl-phosphate synthase small subunit: carA (QHG49_28790).
* Orotate + 5-Phospho-alpha-D-ribose 1-diphosphate <=> Orotidine 5'-phosphate. Orotidine 5'-phosphate + Diphosphate <=> Orotate + 5-Phospho-alpha-D-ribose 1-diphosphate (R01870, EC 2.4.2.10). Catalysed by orotate phosphoribosyltransferase: pyrE (QHG49_16590).
* Orotidine 5'-phosphate => UMP. Orotidine 5'-phosphate <=> UMP + CO2 (R00965, EC 4.1.1.23). Catalysed by orotidine-5'-phosphate decarboxylase: pyrF (QHG49_28805).
* Uracil => UMP. UMP + Diphosphate <=> Uracil + 5-Phospho-alpha-D-ribose 1-diphosphate (R00966, EC 2.4.2.9). Catalysed by uracil phosphoribosyltransferase: upp (QHG49_18295); pyrimidine operon attenuation protein / uracil phosphoribosyltransferase: pyrR (QHG49_28770).
* UMP => Uridine. UMP + H2O <=> Uridine + Orthophosphate (R00963, EC 3.1.3.5). Catalysed by 5'-nucleotidase: QHG49_22085.
* dUMP => dUDP. ATP + dUMP <=> ADP + dUDP (R02098, EC 2.7.4.9). Catalysed by dTMP kinase: tmk.
* dUMP => Deoxyuridine. dUMP + H2O <=> Deoxyuridine + Orthophosphate (R02102, EC 3.1.3.5). Catalysed by 5'-nucleotidase: QHG49_22085.
* Deoxyuridine => dUMP. ATP + Deoxyuridine <=> ADP + dUMP (R02099, EC 2.7.1.21). Catalysed by thymidine kinase: QHG49_09460.
* dTMP => Thymidine. dTMP + H2O <=> Thymidine + Orthophosphate (R01569, EC 3.1.3.5). Catalysed by 5'-nucleotidase: QHG49_22085.
* Thymidine => dTMP. ATP + Thymidine <=> ADP + dTMP (R01567, EC 2.7.1.21). Catalysed by thymidine kinase: QHG49_09460.
* CMP => Cytidine. CMP + H2O <=> Cytidine + Orthophosphate (R00511, EC 3.1.3.5). Catalysed by 5'-nucleotidase: QHG49_22085.
* CMP <=> CDP. ATP + CMP <=> ADP + CDP (R00512, EC 2.7.4.25). Catalysed by CMP/dCMP kinase: cmk (QHG49_27385).
* dCDP <=> dCTP. ATP + dCDP <=> ADP + dCTP (R02326, EC 2.7.4.6). Catalysed by nucleoside-diphosphate kinase: ndk.
* dCMP => Deoxycytidine. dCMP + H2O <=> Deoxycytidine + Orthophosphate (R01664, EC 3.1.3.5). Catalysed by 5'-nucleotidase: QHG49_22085.
* dCMP <=> dCDP. ATP + dCMP <=> ADP + dCDP (R01665, EC 2.7.4.25). Catalysed by CMP/dCMP kinase: cmk.
* 2'-Deoxy-5-hydroxymethylcytidine-5'-diphosphate => 2'-Deoxy-5-hydroxymethylcytidine-5'-triphosphate. 2'-Deoxy-5-hydroxymethylcytidine-5'-diphosphate + ATP <=> 2'-Deoxy-5-hydroxymethylcytidine-5'-triphosphate + ADP (R00139, EC 2.7.4.6). Catalysed by nucleoside-diphosphate kinase: ndk.
* dCTP => dUTP. dCTP + H2O <=> dUTP + Ammonia (R02325, EC 3.5.4.13). Catalysed by dCTP deaminase: dcd (QHG49_16715).

This pathway is Pyrimidine metabolism - Streptomyces sp. WP-1.
KEGG pathway strw00240
Class: Metabolism > Nucleotide metabolism

## Modules complete in this genome
* Pyrimidine deoxyribonucleotide biosynthesis, UDP => dTTP (M00938)
